Nitrogen metabolism in an organism or community that the file does not name
Subsystem of . (ModelSEED/MicrobiomeNotebooks), a genome-scale metabolic model of an organism or community that the file does not name. It holds 3 reactions and 2 genes.
The model file names no subsystems; reactions are grouped by the subsystem or pathway that their identifiers have in BiGG, VMH, KEGG or MetaCyc, so a group may be only a fragment of its pathway.

1. carbonate hydro-lyase (carbon-dioxide-forming), EC 4.2.1.1
   H+ + H2CO3 <-> H2O + CO2  (cytosol)
   Genes: OHCFJE_10490

2. ammonia:NAD+ oxidoreductase, EC 1.7.1.10, 1.7.99.1
   H2O + NAD + NH3 <-> NADH + 2 H+ + Hydroxylamine  (cytosol)
   Genes: OHCFJE_16245

3. carbamate hydro-lyase, EC 3.5.1.110, 4.2.1.104
   2 H+ + Carbamate -> CO2 + NH3  (cytosol)

Genes: OHCFJE_10490, OHCFJE_16245